One subsystem of AGORA2 Escherichia coli FVEC1412, a genome-scale metabolic model of Escherichia coli FVEC1412, version 2.01: 7 reactions and 6 genes.

- Cyanate + Water -> Carbamate in the cytosol. carbamate hydro-lyase (EC 4.2.1.104), encoded by WP_000616247.1 or ECGG_RS19835. MetaNetX MNXR17227.
- Carbamate + 2 proton <-> Carbon dioxide + Ammonium in the cytosol. carbamate hydro-lyase (EC 4.2.1.104), encoded by WP_000616247.1 or ECGG_RS19835. MetaNetX MNXR81877.
- Cyanate + proton + Bicarbonate <-> Carbamate + Carbon dioxide in the cytosol. Cyanate C-N-lyase, encoded by WP_000616247.1 or ECGG_RS19835.
- Water + Nicotinamide adenine dinucleotide + Ammonium <-> 2 proton + Hydroxylamine + Nicotinamide adenine dinucleotide - reduced in the cytosol. NADH:hydroxylamine oxidoreductase, encoded by WP_000458817.1 or ECGG_RS16800.
- Nicotinamide adenine dinucleotide - reduced + 2 Nitric oxide + 2 O2 -> proton + Nicotinamide adenine dinucleotide + 2 Nitrate in the cytosol. nitric oxide dioxygenase (EC 1.14.12.17), encoded by 656380.3.2636_88.peg. MetaNetX MNXR3849.
- Nicotinamide adenine dinucleotide phosphate - reduced + 2 Nitric oxide + 2 O2 -> proton + Nicotinamide adenine dinucleotide phosphate + 2 Nitrate in the cytosol. nitric oxide dioxygenase (EC 1.14.12.17), encoded by 656380.3.2636_88.peg. MetaNetX MNXR3850.
- Water + 2 proton + (-)-Ureidoglycolate -> Carbon dioxide + glyoxylate + 2 Ammonium in the cytosol. Ureidoglycolate hydrolase (EC 3.5.3.19), encoded by ECGG_RS19045. MetaNetX MNXR84388.

Subsystem: Nitrogen metabolism